One subsystem of IGROV1_Zielinski_2017_core (PhysiCelldFBA/dfba_sbml_models), a genome-scale metabolic model of Homo sapiens: 4 reactions and 5 genes.
The model file names no subsystems; reactions are grouped by the subsystem or pathway that their identifiers have in BiGG, VMH, KEGG or MetaCyc, so a group may be only a fragment of its pathway.

reaction | equation | compartment | EC | gene rule | PMID
phosphoglycerate dehydrogenase | 3-Phospho-D-glycerate + NAD+ => 3-Phosphohydroxypyruvate + H+ + NADH | cytosol | 1.1.1.95 | PHGDH | -
Phosphoserine transaminase | 3-Phosphohydroxypyruvate + L-Glutamate => 2-Oxoglutarate + H+ + O-Phospho-L-serine | cytosol | 2.6.1.52 | PSAT1 or PSAT1 | -
PSP L | H+ + H2O + O-Phospho-L-serine => Phosphate + L-Serine | cytosol | 3.1.3.3 | PSPHP1 or PSPH | -
glycine hydroxymethyltransferase, reversible | L-Serine + 5,6,7,8-Tetrahydrofolate <=> Glycine + H2O + 5,10-Methylenetetrahydrofolate | cytosol | 2.1.2.1 | SHMT1 or SHMT1 | -

Genes: SHMT1, PHGDH, PSAT1, PSPHP1, PSPH

Subsystem: Glycine and Serine Metabolism